One subsystem of Path2Models BMID000000142746, a genome-scale metabolic model of Pseudomonas aeruginosa DK2: 15 reactions and 23 genes.
The model assigns no subsystems; reactions are grouped by the KEGG pathway of their KEGG reaction, so a group may be only a fragment of its pathway. Arrows are two-way because the pipeline did not curate directions.

1. 3-methylcrotonyl-CoA:acetyl-CoA C-acyltransferase, EC 2.3.1.16
   CoA + 5-methyl-3-oxo-4-hexenoyl-CoA ⇌ acetyl-CoA(4-) + 3-methylbut-2-enoyl-CoA  (intracellular)
   Genes: PADK2_09280 or PADK2_09660

2. 7-methyl-3-oxo-6-octenoyl-CoA:acetyl-CoA C-acyltransferase, EC 2.3.1.-, 2.3.1.16
   CoA + 7-methyl-3-oxooct-6-enoyl-CoA OK ⇌ acetyl-CoA(4-) + 5-methylhex-4-enoyl-CoA  (intracellular)
   Genes: PADK2_09280 or PADK2_09660

3. R08092, EC 1.3.99.-
   FADH2 + (2E)-5-methylhexa-2,4-dienoyl-CoA ⇌ 5-methylhex-4-enoyl-CoA + FAD  (intracellular)
   Genes: PADK2_02545 or PADK2_02550 or PADK2_02555 or PADK2_12470 or PADK2_19225 or PADK2_20580 or PADK2_21970 or PADK2_26470

4. Geranoyl-CoA:carbon-dioxide ligase (ADP-forming), EC 6.4.1.5
   2 H(+) + 3-(4-methylpent-3-en-1-yl)pent-2-enedioyl-CoA + ADP + phosphate ⇌ ATP + bicarbonate + Geranoyl-CoA  (intracellular)
   Genes: PADK2_09915 or PADK2_09930

5. R08089, EC 1.3.99.-
   AH2 + Geranoyl-CoA ⇌ citronellyll-CoA + an oxidized electron acceptor  (intracellular)
   Genes: PADK2_09925

6. citronellyl-CoA ligase, EC 6.2.1.-
   diphosphate(3-) + AMP + citronellyll-CoA ⇌ CoA + ATP + citronellate  (intracellular)
   Genes: PADK2_09905

7. R08087, EC 1.2.1.-
   H2O + (R)-(+)-citronellal + NAD(+) ⇌ H(+) + H(+) + NADH(2-) + citronellate  (intracellular)
   Genes: PADK2_09935 or PADK2_09910

8. R08096, EC 1.2.1.-
   H2O + (S)-(-)-citronellal + NAD(+) ⇌ H(+) + H(+) + NADH(2-) + citronellate  (intracellular)
   Genes: PADK2_09935 or PADK2_09910

9. 3-hydroxy-5-methylhex-4-enoyl-CoA:NAD+ oxidoreductase, EC 1.1.1.35
   H(+) + NADH(2-) + 5-methyl-3-oxo-4-hexenoyl-CoA ⇌ 3-hydroxy-5-methylhex-4-enoyl-CoA + NAD(+)  (intracellular)
   Genes: PADK2_09275 or PADK2_17005

10. 3-hydroxy-5-methylhex-4-enoyl-CoA hydro-lyase, EC 4.2.1.-, 4.2.1.17
   H2O + (2E)-5-methylhexa-2,4-dienoyl-CoA ⇌ 3-hydroxy-5-methylhex-4-enoyl-CoA  (intracellular)
   Genes: PADK2_07130 or PADK2_09275 or PADK2_16560 or PADK2_16950 or PADK2_17005

11. alcohol dehydrogenase [NAD(P)+], EC 1.1.1.-
   (R)-(+)-citronellol + NAD(+) ⇌ H(+) + NADH(2-) + (R)-(+)-citronellal  (intracellular)
   Genes: PADK2_09935 or PADK2_09910

12. R08084, EC 1.1.1.183
   H(+) + (R)-(+)-citronellal + NADPH ⇌ NADP(+) + (R)-(+)-citronellol  (intracellular)
   Genes: PADK2_09910 or PADK2_09935

13. alcohol dehydrogenase [NAD(P)+], EC 1.1.1.-
   H(+) + NADH(2-) + (S)-(-)-citronellal ⇌ NAD(+) + (S)-(-)-citronellol  (intracellular)
   Genes: PADK2_09935 or PADK2_09910

14. 3-(4-methylpent-3-en-1-yl)-pent-2-enedioyl-CoA hydro-lyase, EC 4.2.1.57
   H2O + 3-(4-methylpent-3-en-1-yl)pent-2-enedioyl-CoA ⇌ 3-hydroxy-3-(4-methylpent-3-en-1-yl)glutaryl-CoA(5-)  (intracellular)
   Genes: PADK2_09920

15. 3-hydroxy-3-(4-methylpent-3-en-1-yl)glutaryl-CoA acetate-lyase (7-methyl-3-oxooct-6-enoyl-CoA-forming), EC 4.1.3.26, 4.1.3.4
   4 H(+) + acetate + 7-methyl-3-oxooct-6-enoyl-CoA OK ⇌ 4 H(+) + 3-hydroxy-3-(4-methylpent-3-en-1-yl)glutaryl-CoA(5-)  (intracellular)
   Genes: PADK2_15595

Genes: PADK2_09280, PADK2_09660, PADK2_09275, PADK2_17005, PADK2_09915, PADK2_09930, PADK2_09920, PADK2_02545, PADK2_02550, PADK2_02555, PADK2_12470, PADK2_19225, PADK2_20580, PADK2_21970, PADK2_26470, PADK2_07130, PADK2_16560, PADK2_16950, PADK2_09925, PADK2_09905, PADK2_09935, PADK2_09910, PADK2_15595

Subsystem: Geraniol degradation